Organism: Bos taurus
Category: Metabolite Pathway / Metabolic
Propagated by homology from SMP0016915

Summary
A triglyceride (TG, triacylglycerol, TAG, or triacylglyceride) is an ester derived from glycerol and three fatty acids. Triglycerides are the main constituents of body fat in humans and other animals, as well as vegetable fat. They are also present in the blood to enable the bidirectional transference of adipose fat and blood glucose from the liver, and are a major component of human skin oils. (Wikipedia) De novo biosynthesis of triglycerides is also known as the phosphatidic acid pathway, and it is mainly associated with the liver and adipose tissue. All membrane-localized enzymes are coloured dark green in the image. First, dihydroxyacetone phosphate (or glycerone phosphate) from glycolysis is used by the cytosolic enzyme glycerol-3-phosphate dehydrogenase [NAD(+)] to synthesize sn-glycerol 3-phosphate. Second, the mitochondrial outer membrane enzyme glycerol-3-phosphate acyltransferase esterifies an acyl-group to the sn-1 position of sn-glycerol 3-phosphate to form 1-acyl-sn-glycerol 3-phosphate (lysophosphatidic acid or LPA). The next three steps are localized to the endoplasmic reticulum membrane. The enzyme 1-acyl-sn-glycerol-3-phosphate acyltransferase converts LPA into phosphatidic acid (1,2-diacyl-sn-glycerol 3-phosphate) by esterifying an acyl-group to the sn-2 position of the glycerol backbone. Next, magnesium-dependent phosphatidate phosphatase catalyzes the conversion of phosphatidic acid into diacylglycerol. Last, the enzyme diacylglycerol O-acyltransferase synthesizes triacylglycerol from diacylglycerol and a fatty acyl-CoA.

Reactions among these elements
1. Dihydroxyacetone phosphate + NADH => Glycerol 3-phosphate + NAD; enzyme: Glycerol-3-phosphate dehydrogenase [NAD(+)], cytoplasmic (GPD1)
2. Tetradecanoyl-CoA  + Glycerol 3-phosphate => Coenzyme A + LysoPA(14:0/0:0); enzyme: Glycerol-3-phosphate acyltransferase (GNPAT), glycerol-3-phosphate acyltransferase
3. LysoPA(14:0/0:0) + Docosahexaenoyl-CoA => Coenzyme A + PA(14:0/22:6(4Z,7Z,10Z,13Z,16Z,19Z)); enzyme: 1-Acyl-sn-glycerol-3-phosphate acyltransferase (AGPAT1)
4. PA(14:0/22:6(4Z,7Z,10Z,13Z,16Z,19Z)) + Water => DG(14:0/22:6(4Z,7Z,10Z,13Z,16Z,19Z)/0:0) + Phosphate; enzyme: Phosphatidate phosphatase
5. DG(14:0/22:6(4Z,7Z,10Z,13Z,16Z,19Z)/0:0) + Adrenoyl-CoA => TG(14:0/22:6(4Z,7Z,10Z,13Z,16Z,19Z)/22:4(7Z,10Z,13Z,16Z)) + Coenzyme A; enzyme: Diacylglycerol O-acyltransferase

Proteins
Glycerol-3-phosphate dehydrogenase [NAD(+)], cytoplasmic (GPD1, Q5EA88)

Metabolites
Adrenoyl-CoA; Coenzyme A; DG(14:0/22:6(4Z,7Z,10Z,13Z,16Z,19Z)/0:0); Dihydroxyacetone phosphate; Docosahexaenoyl-CoA; Glycerol 3-phosphate; Hydrogen Ion; LysoPA(14:0/0:0); NAD; NADH; PA(14:0/22:6(4Z,7Z,10Z,13Z,16Z,19Z)); Phosphate; Tetradecanoyl-CoA ; TG(14:0/22:6(4Z,7Z,10Z,13Z,16Z,19Z)/22:4(7Z,10Z,13Z,16Z)); Water

References
PMID 16305752, PMID 16276094, PMID 11860120, PMID 19393038, PMID 11827942, PMID 12077321

Pathway: De Novo Triacylglycerol Biosynthesis TG(14:0/22:6(4Z,7Z,10Z,13Z,16Z,19Z)/22:4(7Z,10Z,13Z,16Z)) (SMP0151411, PW153080)